MAG001 (azddzasw/eletromics_project_data): Folate biosynthesis
Organism: an organism or community that the file does not name
12 reactions and 10 genes.
The model file names no subsystems; reactions are grouped by the subsystem or pathway that their identifiers have in BiGG, VMH, KEGG or MetaCyc, so a group may be only a fragment of its pathway.

1. chorismate:L-glutamine aminotransferase (rxn01257_c0), EC 2.6.1.85
   L-Glutamine + Chorismate <-> L-Glutamate + ADC  (cytosol)
   Genes: MAG001_1_710 or MAG001_1_711

2. 7,8-dihydropteroate:L-glutamate ligase (ADP-forming) (rxn01603_c0), EC 6.3.2.12, 6.3.2.17
   ATP + L-Glutamate + Dihydropteroate -> ADP + Phosphate + H+ + Dihydrofolate  (cytosol)
   Genes: MAG001_1_699 and MAG001_1_699

3. Tetrahydrofolate:L-glutamate gamma-ligase (ADP-forming) (rxn00689_c0), EC 6.3.2.17
   ATP + L-Glutamate + Tetrahydrofolate -> ADP + Phosphate + H+ + THF-L-glutamate  (cytosol)
   Genes: MAG001_1_699

4. GTP 8,9-hydrolase (rxn00302_c0), EC 3.5.4.16
   H2O + GTP -> Formamidopyrimidine nucleoside triphosphate  (cytosol)
   Genes: MAG001_1_533

5. formamidopyrimidine nucleoside triphosphate amidohydrolase (rxn03419_c0), EC 3.5.4.16
   H2O + Formamidopyrimidine nucleoside triphosphate <-> Formate + H+ + 2,5-Diaminopyrimidine nucleoside triphosphate  (cytosol)
   Genes: MAG001_1_533

6. 2,5-Diaminopyrimidine nucleoside triphosphate mutase (rxn03421_c0), EC 3.5.4.16
   2,5-Diaminopyrimidine nucleoside triphosphate <-> 2,5-Diamino-6-(5'-triphosphoryl-3',4'-trihydroxy-2'-oxopentyl)- amino-4-oxopyrimidine  (cytosol)
   Genes: MAG001_2_81 or MAG001_1_533

7. 2-Amino-4-hydroxy-6-(erythro-1,2,3-trihydroxypropyl) dihydropteridine triphosphate hydrolase (rxn03174_c0), EC 3.5.4.16
   2,5-Diamino-6-(5'-triphosphoryl-3',4'-trihydroxy-2'-oxopentyl)- amino-4-oxopyrimidine -> H2O + 7,8-Dihydroneopterin 3'-triphosphate  (cytosol)
   Genes: MAG001_27_2 or MAG001_1_533

8. 2-Amino-4-hydroxy-6-(erythro-1,2,3-trihydroxypropyl) dihydropteridine triphosphate phosphohydrolase (alkaline optimum) (rxn03167_c0), EC 3.1.3.1
   3 H2O + 7,8-Dihydroneopterin 3'-triphosphate -> 3 Phosphate + 3 H+ + Dihydroneopterin  (cytosol)
   Genes: MAG001_3_182

9. 2-amino-4-hydroxy-6-(D-erythro-1,2,3-trihydroxypropyl)-7,8-dihydropteridine glycolaldehyde-lyase (rxn02504_c0), EC 4.1.2.25
   Dihydroneopterin <-> Glycolaldehyde + 6-hydroxymethyl dihydropterin  (cytosol)
   Genes: MAG001_1_421

10. ATP:2-amino-4-hydroxy-6-hydroxymethyl-7,8-dihydropteridine 6'-pyrophosphotransferase (rxn02503_c0), EC 2.7.6.3
   ATP + 6-hydroxymethyl dihydropterin -> AMP + H+ + 2-Amino-4-hydroxy-6-hydroxymethyl-7-8-dihydropteridinediphosphate  (cytosol)
   Genes: MAG001_1_420

11. 2-amino-4-hydroxy-6-hydroxymethyl-7,8-dihydropteridine-diphosphate:4-aminobenzoate 2-amino-4-hydroxydihydropteridine-6-methenyltransferase (rxn02201_c0), EC 2.5.1.15
   ABEE + 2-Amino-4-hydroxy-6-hydroxymethyl-7-8-dihydropteridinediphosphate -> PPi + H+ + Dihydropteroate  (cytosol)
   Genes: MAG001_1_420 or MAG001_1_422

12. 2-amino-4-hydroxy-6-hydroxymethyl-7,8-dihydropteridine:4-aminobenzoate 2-amino-4-hydroxydihydropteridine-6-methenyltransferase (rxn02200_c0), EC 2.5.1.15
   ABEE + 6-hydroxymethyl dihydropterin <-> H2O + Dihydropteroate  (cytosol)
   Genes: MAG001_1_420 or MAG001_1_422